# Arginine and proline metabolism - Halomonas sp. DN3
KEGG pathway hadn00330
Organism: Halomonas sp. DN3 (Prokaryotes > Bacteria > other Gammaproteobacteria > Halomonas)
Genes are placed on KEGG's reference pathway by orthology. The organism may not use every step.
Only part of this genome's gene assignments is listed here.
Class: Metabolism > Amino acid metabolism

[Proline biosynthesis, glutamate => proline (module M00015, complete in this genome)]
(1) L-Glutamate => L-Glutamyl 5-phosphate. ATP + L-Glutamate <=> ADP + L-Glutamyl 5-phosphate (R00239, EC 2.7.2.11). Catalysed by glutamate 5-kinase: proB (NKF27_17905).
(2) L-Glutamyl 5-phosphate => L-Glutamate 5-semialdehyde. Reaction R03313.
(3) L-Glutamate 5-semialdehyde <=> (S)-1-Pyrroline-5-carboxylate. L-Glutamate 5-semialdehyde <=> (S)-1-Pyrroline-5-carboxylate + H2O (R03314). Non-enzymatic.
(4) (S)-1-Pyrroline-5-carboxylate <=> L-Proline. L-Proline + NADP+ <=> (S)-1-Pyrroline-5-carboxylate + NADPH + H+ (R01251, EC 1.5.1.2). Catalysed by pyrroline-5-carboxylate reductase: proC (NKF27_18825).

[Proline degradation, proline => glutamate (module M00970, complete in this genome)]
(1) L-Proline => (S)-1-Pyrroline-5-carboxylate. L-Proline + Quinone <=> (S)-1-Pyrroline-5-carboxylate + Hydroquinone (R01253, EC 1.5.5.2). Catalysed by RHH-type transcriptional regulator, proline utilization regulon repressor / proline dehydrogenase / delta 1-pyrroline-5-carboxylate dehydrogenase: putA (NKF27_13455).
(2) (S)-1-Pyrroline-5-carboxylate <=> L-Glutamate 5-semialdehyde. L-Glutamate 5-semialdehyde <=> (S)-1-Pyrroline-5-carboxylate + H2O (R03314). Non-enzymatic.
(3) L-Glutamate 5-semialdehyde => L-Glutamate. L-Glutamate 5-semialdehyde + NADP+ + H2O <=> L-Glutamate + NADPH + H+ (R13148, EC 1.2.1.88). Catalysed by RHH-type transcriptional regulator, proline utilization regulon repressor / proline dehydrogenase / delta 1-pyrroline-5-carboxylate dehydrogenase: putA.

[Further reactions]
  N2-Succinyl-L-arginine => N2-Succinyl-L-ornithine. N2-Succinyl-L-arginine + 2 H2O <=> N2-Succinyl-L-ornithine + CO2 + 2 Ammonia (R04189, EC 3.5.3.23). Catalysed by succinylarginine dihydrolase: astB (NKF27_03105).
  N-Succinyl-L-glutamate 5-semialdehyde => N-Succinyl-L-glutamate. N-Succinyl-L-glutamate 5-semialdehyde + NAD+ + H2O <=> N-Succinyl-L-glutamate + NADH + H+ (R05049, EC 1.2.1.71). Catalysed by succinylglutamic semialdehyde dehydrogenase: astD (NKF27_03100).
  L-Arginine => Agmatine. L-Arginine <=> Agmatine + CO2 (R00566, EC 4.1.1.19). Catalysed by arginine decarboxylase: speA (NKF27_01785).
  N4-Acetylaminobutanal => 4-Acetamidobutanoate. N4-Acetylaminobutanal + NAD+ + H2O <=> 4-Acetamidobutanoate + NADH + H+ (R05050, EC 1.2.1.3). Catalysed by aldehyde dehydrogenase (NAD+): NKF27_01650.
  gamma-L-Glutamylputrescine => gamma-Glutamyl-gamma-aminobutyraldehyde. gamma-L-Glutamylputrescine + H2O + Oxygen <=> gamma-Glutamyl-gamma-aminobutyraldehyde + Ammonia + Hydrogen peroxide (R07415, EC 1.4.3.-). Catalysed by gamma-glutamylputrescine oxidase: NKF27_12850.
  (S)-1-Pyrroline-5-carboxylate <=> L-Proline. L-Proline + NAD+ <=> (S)-1-Pyrroline-5-carboxylate + NADH + H+ (R01248, EC 1.5.1.2). Catalysed by pyrroline-5-carboxylate reductase: proC.
  4-Guanidinobutanoate <=> 4-Aminobutanoate. 4-Guanidinobutanoate + H2O <=> 4-Aminobutanoate + Urea (R01990, EC 3.5.3.7). Catalysed by guanidinobutyrase: speB (NKF27_18065).
  Agmatine => N-Carbamoylputrescine. Agmatine + H2O <=> N-Carbamoylputrescine + Ammonia (R01416, EC 3.5.3.12). Catalysed by agmatine deiminase: aguA (NKF27_17560).
  4-Aminobutyraldehyde => 4-Aminobutanoate. 4-Aminobutyraldehyde + NADP+ + H2O <=> 4-Aminobutanoate + NADPH + H+ (R01986, EC 1.2.1.3). Catalysed by aldehyde dehydrogenase (NAD+): NKF27_01650.
  4-Aminobutyraldehyde => 4-Aminobutanoate. 4-Aminobutyraldehyde + NAD+ + H2O <=> 4-Aminobutanoate + NADH + H+ (R02549, EC 1.2.1.3). Catalysed by aldehyde dehydrogenase (NAD+): NKF27_01650.
  N1-[(S)-3-amino-3-carboxypropyl]agmatine => N1-(3-Aminopropyl)agmatine. N1-[(S)-3-amino-3-carboxypropyl]agmatine <=> N1-(3-Aminopropyl)agmatine + CO2 (R13284, EC 4.1.1.127). Catalysed by carboxyaminopropylagmatine decarboxylase: nspC (NKF27_14900).
  L-Glutamate 5-semialdehyde => L-Glutamate. L-Glutamate 5-semialdehyde + NAD+ + H2O <=> L-Glutamate + NADH + H+ (R00245, EC 1.2.1.88). Catalysed by RHH-type transcriptional regulator, proline utilization regulon repressor / proline dehydrogenase / delta 1-pyrroline-5-carboxylate dehydrogenase: putA.
  (S)-1-Pyrroline-5-carboxylate => L-Glutamate. (S)-1-Pyrroline-5-carboxylate + NAD+ + 2 H2O <=> L-Glutamate + NADH + H+ (R00707, EC 1.2.1.88). Catalysed by RHH-type transcriptional regulator, proline utilization regulon repressor / proline dehydrogenase / delta 1-pyrroline-5-carboxylate dehydrogenase: putA.
  L-1-Pyrroline-3-hydroxy-5-carboxylate => Hydroxyproline. Hydroxyproline + NAD+ <=> L-1-Pyrroline-3-hydroxy-5-carboxylate + NADH + H+ (R03291, EC 1.5.1.2). Catalysed by pyrroline-5-carboxylate reductase: proC.
  L-1-Pyrroline-3-hydroxy-5-carboxylate => Hydroxyproline. Hydroxyproline + NADP+ <=> L-1-Pyrroline-3-hydroxy-5-carboxylate + NADPH + H+ (R03293, EC 1.5.1.2). Catalysed by pyrroline-5-carboxylate reductase: proC.
  L-4-Hydroxyglutamate semialdehyde => L-erythro-4-Hydroxyglutamate. L-erythro-4-Hydroxyglutamate + NADH + H+ <=> L-4-Hydroxyglutamate semialdehyde + NAD+ + H2O (R05051, EC 1.2.1.88). Catalysed by RHH-type transcriptional regulator, proline utilization regulon repressor / proline dehydrogenase / delta 1-pyrroline-5-carboxylate dehydrogenase: putA.
  L-erythro-4-Hydroxyglutamate => (4R)-4-Hydroxy-2-oxoglutarate. L-erythro-4-Hydroxyglutamate + 2-Oxoglutarate <=> (4R)-4-Hydroxy-2-oxoglutarate + L-Glutamate (R05052, EC 2.6.1.1). Catalysed by aspartate aminotransferase: NKF27_11950.
  L-1-Pyrroline-3-hydroxy-5-carboxylate => L-erythro-4-Hydroxyglutamate. L-1-Pyrroline-3-hydroxy-5-carboxylate + NAD+ + 2 H2O <=> L-erythro-4-Hydroxyglutamate + NADH + H+ (R04444, EC 1.2.1.88). Catalysed by RHH-type transcriptional regulator, proline utilization regulon repressor / proline dehydrogenase / delta 1-pyrroline-5-carboxylate dehydrogenase: putA.
  L-1-Pyrroline-3-hydroxy-5-carboxylate => L-erythro-4-Hydroxyglutamate. L-1-Pyrroline-3-hydroxy-5-carboxylate + NADP+ + 2 H2O <=> L-erythro-4-Hydroxyglutamate + NADPH + H+ (R04445, EC 1.2.1.88). Catalysed by RHH-type transcriptional regulator, proline utilization regulon repressor / proline dehydrogenase / delta 1-pyrroline-5-carboxylate dehydrogenase: putA.

[Modules complete in this genome]
  Proline biosynthesis, glutamate => proline (M00015)
  Proline degradation, proline => glutamate (M00970)
